Phenylalanine metabolism in Staphylococcus aureus M1255
Subsystem of AGORA2 Staphylococcus aureus M1255, a genome-scale metabolic model of Staphylococcus aureus M1255, version 2.01. It holds 11 reactions and 11 genes.

1. 3-deoxy-D-arabino-heptulosonate 7-phosphate synthetase (DDPA), EC 4.1.2.15
   D-Erythrose 4-phosphate + H2O + Phosphoenolpyruvate -> 2-Dehydro-3-deoxy-D-arabino-heptonate 7-phosphate + phosphate  (cytosol)
   Genes: U7G_RS12445 and unknown genes

2. 3-dehydroquinate synthase (DHQS), EC 4.2.3.4
   2-Dehydro-3-deoxy-D-arabino-heptonate 7-phosphate -> 3-Dehydroquinate + phosphate  (cytosol)
   Genes: U7G_RS10640

3. 3-dehydroquinate dehydratase, irreversible (DHQTi), EC 4.2.1.10
   3-Dehydroquinate -> 3-Dehydroshikimate + H2O  (cytosol)
   Genes: U7G_RS07025

4. shikimate dehydrogenase (SHK3Dr), EC 1.1.1.25
   3-Dehydroshikimate + H+ + NADPH <-> NADP+ + Shikimate  (cytosol)
   Genes: U7G_RS11670

5. shikimate kinase (SHKK), EC 2.7.1.71
   ATP + Shikimate -> ADP + H+ + Shikimate 5-phosphate  (cytosol)
   Genes: 1158481.3.1554_1.peg

6. 3-phosphoshikimate 1-carboxyvinyltransferase (PSCVT), EC 2.5.1.19
   Phosphoenolpyruvate + Shikimate 5-phosphate <-> 5-O-(1-Carboxyvinyl)-3-phosphoshikimate + phosphate  (cytosol)
   Genes: 1158481.3.1414_6.peg

7. chorismate synthase (CHORS), EC 4.2.3.5
   5-O-(1-Carboxyvinyl)-3-phosphoshikimate -> chorismate + phosphate  (cytosol)
   Genes: 1158481.3.1416.peg

8. chorismate mutase (CHORM), EC 5.4.99.5
   chorismate -> Prephenate  (cytosol)
   Genes: 1158481.3.1753_10.peg

9. L-arogenate:2-oxoglutarate aminotransferase (LARGNAT), EC 2.6.1.57
   L-Arogenate + Oxaloacetate <-> L-aspartate + Prephenate  (cytosol)
   Genes: 1158481.3.1952_21.peg or 1158481.3.640_17.peg

10. prephenate dehydratase (PPNDH), EC 4.2.1.51
   H+ + Prephenate -> CO2 + H2O + keto-phenylpyruvate  (cytosol)
   Genes: 1158481.3.1931_13.peg

11. Phenylalanine Transaminase (PHETA1), EC 2.6.1.1, 2.6.1.42, 2.6.1.5, 2.6.1.57, 2.6.1.58, 2.6.1.9
   2-Oxoglutarate + L-phenylalanine <-> L-glutamate + keto-phenylpyruvate  (cytosol)
   Genes: 1158481.3.1952_21.peg or 1158481.3.640_17.peg